Streptomycin biosynthesis in Acinetobacter baumannii MDR-ZJ06
Subsystem of Path2Models BMID000000140641, a genome-scale metabolic model of Acinetobacter baumannii MDR-ZJ06. It holds 2 reactions and 2 genes.
The model assigns no subsystems; reactions are grouped by the KEGG pathway of their KEGG reaction, so a group may be only a fragment of its pathway. Arrows are two-way because the pipeline did not curate directions.

- H2O + 1D-myo-inositol 3-phosphate(2-) <=> myo-inositol + phosphate in the intracellular. 1D-myo-Inositol 3-phosphate phosphohydrolase (EC 3.1.3.25), encoded by ABZJ_03488.
- beta-D-glucose 6-phosphate(2-) <=> alpha-D-glucose 1-phosphate(2-) in the intracellular. alpha-D-Glucose 1-phosphate 1,6-phosphomutase (EC 5.4.2.2, 5.4.2.5), encoded by ABZJ_00878.